bin46.mdl (vicru93/Community-scale-metabolic-modelling-in-AD): Glycerophospholipid metabolism
Organism: an organism or community that the file does not name
66 reactions and 17 genes.
The model file names no subsystems; reactions are grouped by the subsystem or pathway that their identifiers have in BiGG, VMH, KEGG or MetaCyc, so a group may be only a fragment of its pathway.

1. Lysophospholipase L1 (2-acylglycerophosphoethanolamine, n-C16:1) (periplasm), EC 3.1.1.5
   H2O + 1-Acyl-sn-glycero-3-phosphoethanolamine hexadec-9-enoyl <=> H+ + Glycerophosphoethanolamine + hexadecenoate  (cytosol)
   Genes: bin46.fa_assembly.RAST.CDS.2113

2. Lysophospholipase L2 (2-acylglycerophosphoethanolamine, n-C12:0), EC 3.1.1.5
   H2O + 2-Acyl-sn-glycero-3-phosphoethanolamine dodecanoyl <=> H+ + Glycerophosphoethanolamine + ddca  (cytosol)
   Genes: bin46.fa_assembly.RAST.CDS.2113

3. Lysophospholipase L1 (2-acylglycerophosphoethanolamine, n-C18:1) (periplasm), EC 3.1.1.5
   H2O + L-2-Lysophosphatidylethanolamine <=> H+ + Glycerophosphoethanolamine + octadecenoate  (cytosol)
   Genes: bin46.fa_assembly.RAST.CDS.2113

4. Lysophospholipase L2 (2-acylglycerophosphoethanolamine, n-C16:0), EC 3.1.1.5
   H2O + 2-Acyl-sn-glycero-3-phosphoethanolamine (n-C16:0) <=> H+ + Palmitate + Glycerophosphoethanolamine  (cytosol)
   Genes: bin46.fa_assembly.RAST.CDS.2113

5. Lysophospholipase L1 (2-acylglycerophosphotidate, n-C16:0) (periplasm), EC 3.1.1.5
   H2O + 1-hexadecanoyl-sn-glycerol 3-phosphate <=> 2 H+ + Glycerol-3-phosphate + Palmitate  (cytosol)
   Genes: bin46.fa_assembly.RAST.CDS.2113

6. Lysophospholipase L2 (2-acylglycerophosphotidate, n-C12:0), EC 3.1.1.5
   H2O + 2-dodecanoyl-sn-glycerol 3-phosphate <=> 2 H+ + Glycerol-3-phosphate + ddca  (cytosol)
   Genes: bin46.fa_assembly.RAST.CDS.2113

7. Lysophospholipase L1 (2-acylglycerophosphotidate, n-C12:0) (periplasm), EC 3.1.1.5
   H2O + 1-dodecanoyl-sn-glycerol 3-phosphate <=> H+ + Glycerol-3-phosphate + ddca  (cytosol)
   Genes: bin46.fa_assembly.RAST.CDS.2113

8. Lysophospholipase L2 (2-acylglycerophosphotidate, n-C18:1), EC 3.1.1.5
   H2O + 2-octadec-11-enoyl-sn-glycerol 3-phosphate <=> 2 H+ + Glycerol-3-phosphate + octadecenoate  (cytosol)
   Genes: bin46.fa_assembly.RAST.CDS.2113

9. Lysophospholipase L1 (2-acylglycerophosphotidate, n-C18:1) (periplasm), EC 3.1.1.5
   H2O + 1-octadec-11-enoyl-sn-glycerol 3-phosphate <=> 2 H+ + Glycerol-3-phosphate + octadecenoate  (cytosol)
   Genes: bin46.fa_assembly.RAST.CDS.2113

10. Lysophospholipase L2 (2-acylglycerophosphotidate, n-C18:0), EC 3.1.1.5
   H2O + 2-octadecanoyl-sn-glycerol 3-phosphate <=> 2 H+ + Glycerol-3-phosphate + ocdca  (cytosol)
   Genes: bin46.fa_assembly.RAST.CDS.2113

11. Lysophospholipase L1 (2-acylglycerophosphotidate, n-C18:0) (periplasm), EC 3.1.1.5
   H2O + 1-octadecanoyl-sn-glycerol 3-phosphate <=> H+ + Glycerol-3-phosphate + ocdca  (cytosol)
   Genes: bin46.fa_assembly.RAST.CDS.2113

12. Lysophospholipase L2 (2-acylglycerophosphotidate, n-C16:1), EC 3.1.1.5
   H2O + 2-hexadec-9-enoyl-sn-glycerol 3-phosphate <=> 2 H+ + Glycerol-3-phosphate + hexadecenoate  (cytosol)
   Genes: bin46.fa_assembly.RAST.CDS.2113

13. Lysophospholipase L2 (2-acylglycerophosphotidate, n-C16:0), EC 3.1.1.5
   H2O + 2-hexadecanoyl-sn-glycerol 3-phosphate <=> 2 H+ + Glycerol-3-phosphate + Palmitate  (cytosol)
   Genes: bin46.fa_assembly.RAST.CDS.2113

14. sn-Glycerol-3-phosphate:(acceptor) 2-oxidoreductase, EC 1.1.5.3, 1.1.99.5
   FAD + H+ + Glycerol-3-phosphate <=> Glycerone-phosphate + FADH2  (cytosol)
   Genes: bin46.fa_assembly.RAST.CDS.729 and bin46.fa_assembly.RAST.CDS.729_mRNA

15. Lysophospholipase L2 (2-acylglycerophosphotidate, n-C14:0), EC 3.1.1.5
   H2O + 2-tetradecanoyl-sn-glycerol 3-phosphate <=> 2 H+ + Glycerol-3-phosphate + Myristic acid  (cytosol)
   Genes: bin46.fa_assembly.RAST.CDS.2113

16. Glycerophosphodiester phosphodiesterase (Glycerophosphoserine), EC 3.1.4.46
   H2O + Glycerophosphoserine <=> L-Serine + H+ + Glycerol-3-phosphate  (cytosol)
   Genes: bin46.fa_assembly.RAST.CDS.1584 and bin46.fa_assembly.RAST.CDS.2795_mRNA and bin46.fa_assembly.RAST.CDS.2795 and bin46.fa_assembly.RAST.CDS.1584_mRNA

17. Phosphatidylserine syntase (n-C18:0), EC 2.7.8.8
   L-Serine + CDP-1,2-dioctadecanoylglycerol => CMP + 2 H+ + phosphatidylserine dioctadecanoyl  (cytosol)

18. Phosphatidylserine decarboxylase (n-C18:0), EC 4.1.1.65
   phosphatidylserine dioctadecanoyl + 2 H+ => CO2 + phosphatidylethanolamine dioctadecanoyl  (cytosol)

19. Lysophospholipase L1 (2-acylglycerophosphotidate, n-C16:1) (periplasm), EC 3.1.1.5
   H2O + 1-hexadec-9-enoyl-sn-glycerol 3-phosphate <=> 2 H+ + Glycerol-3-phosphate + hexadecenoate  (cytosol)
   Genes: bin46.fa_assembly.RAST.CDS.2113

20. Lysophospholipase L1 (2-acylglycerophosphotidate, n-C14:0) (periplasm), EC 3.1.1.5
   H2O + 1-tetradecanoyl-sn-glycerol 3-phosphate <=> H+ + Glycerol-3-phosphate + Myristic acid  (cytosol)
   Genes: bin46.fa_assembly.RAST.CDS.2113

21. Phosphatidylglycerol synthase (n-C18:0), EC 2.7.8.5
   Glycerol-3-phosphate + CDP-1,2-dioctadecanoylglycerol => CMP + Phosphatidylglycerophosphate dioctadecanoyl  (cytosol)

22. phosphatidylglycerol phosphate phosphatase (n-C18:0), EC 3.1.3.27
   Phosphatidylglycerophosphate dioctadecanoyl + H2O => Phosphate + H+ + Phosphatidylglycerol dioctadecanoyl  (cytosol)

23. Lysophospholipase L2 (2-acylglycerophosphoethanolamine, n-C14:0), EC 3.1.1.5
   H2O + 2-Acyl-sn-glycero-3-phosphoethanolamine tetradecanoyl <=> H+ + Glycerophosphoethanolamine + Myristic acid  (cytosol)
   Genes: bin46.fa_assembly.RAST.CDS.2113

24. Lysophospholipase L2 (2-acylglycerophosphoethanolamine, n-C18:1), EC 3.1.1.5
   H2O + 2-Acyl-sn-glycero-3-phosphoethanolamine octadec-11-enoyl <=> H+ + Glycerophosphoethanolamine + octadecenoate  (cytosol)
   Genes: bin46.fa_assembly.RAST.CDS.2113

25. Lysophospholipase L2 (2-acylglycerophosphoethanolamine, n-C18:0), EC 3.1.1.5
   H2O + 2-Acyl-sn-glycero-3-phosphoethanolamine (n-C18:0) <=> H+ + Glycerophosphoethanolamine + ocdca  (cytosol)
   Genes: bin46.fa_assembly.RAST.CDS.2113

26. Lysophospholipase L1 (2-acylglycerophosphoethanolamine, n-C14:0) (periplasm), EC 3.1.1.5
   H2O + 1-Acyl-sn-glycero-3-phosphoethanolamine tetradecanoyl <=> H+ + Glycerophosphoethanolamine + Myristic acid  (cytosol)
   Genes: bin46.fa_assembly.RAST.CDS.2113

27. Lysophospholipase L1 (2-acylglycerophosphoethanolamine, n-C12:0) (periplasm), EC 3.1.1.5
   H2O + 1-Acyl-sn-glycero-3-phosphoethanolamine dodecanoyl <=> H+ + Glycerophosphoethanolamine + ddca  (cytosol)
   Genes: bin46.fa_assembly.RAST.CDS.2113

28. sn-Glycero-3-phosphoethanolamine glycerophosphohydrolase, EC 3.1.4.46, 3.1.4.2
   H2O + Glycerophosphoethanolamine => H+ + Glycerol-3-phosphate + Aminoethanol  (cytosol)
   Genes: bin46.fa_assembly.RAST.CDS.1584 and bin46.fa_assembly.RAST.CDS.2795_mRNA and bin46.fa_assembly.RAST.CDS.2795 and bin46.fa_assembly.RAST.CDS.1584_mRNA

29. ethanolamine ammonia-lyase (acetaldehyde-forming), EC 4.3.1.7
   Aminoethanol => NH3 + Acetaldehyde  (cytosol)
   Genes: (bin46.fa_assembly.RAST.CDS.2343 and bin46.fa_assembly.RAST.CDS.2342_mRNA and bin46.fa_assembly.RAST.CDS.2342 and bin46.fa_assembly.RAST.CDS.2343_mRNA) or (bin46.fa_assembly.RAST.CDS.2341 and bin46.fa_assembly.RAST.CDS.2341_mRNA)

30. Lysophospholipase L1 (2-acylglycerophosphoethanolamine, n-C16:0) (periplasm), EC 3.1.1.5
   H2O + 1-Acyl-sn-glycero-3-phosphoethanolamine hexadecanoyl <=> H+ + Palmitate + Glycerophosphoethanolamine  (cytosol)
   Genes: bin46.fa_assembly.RAST.CDS.2113

31. Lysophospholipase L1 (2-acylglycerophosphoglycerol, n-C16:0) (periplasm), EC 3.1.1.5
   H2O + 1-Acyl-sn-glycero-3-phosphoglycerol hexadecanoyl <=> H+ + Palmitate + Glycerophosphoglycerol  (cytosol)
   Genes: bin46.fa_assembly.RAST.CDS.2113

32. Lysophospholipase L2 (2-acylglycerophosphoglycerol, n-C16:0), EC 3.1.1.5
   H2O + 2-Acyl-sn-glycero-3-phosphoglycerol hexadecanoyl <=> H+ + Palmitate + Glycerophosphoglycerol  (cytosol)
   Genes: bin46.fa_assembly.RAST.CDS.2113

33. Glycerophosphodiester phosphodiesterase (Glycerophosphoglycerol), EC 3.1.4.46
   H2O + Glycerophosphoglycerol => H+ + Glycerol-3-phosphate + Glycerol  (cytosol)
   Genes: bin46.fa_assembly.RAST.CDS.1584 and bin46.fa_assembly.RAST.CDS.2795_mRNA and bin46.fa_assembly.RAST.CDS.2795 and bin46.fa_assembly.RAST.CDS.1584_mRNA

34. Lysophospholipase L1 (2-acylglycerophosphoglycerol, n-C16:1) (periplasm), EC 3.1.1.5
   H2O + 1-Acyl-sn-glycero-3-phosphoglycerol hexadec-9-enoyl <=> H+ + Glycerophosphoglycerol + hexadecenoate  (cytosol)
   Genes: bin46.fa_assembly.RAST.CDS.2113

35. Lysophospholipase L2 (2-acylglycerophosphoglycerol, n-C12:0), EC 3.1.1.5
   H2O + 2-Acyl-sn-glycero-3-phosphoglycerol dodecanoyl <=> H+ + ddca + Glycerophosphoglycerol  (cytosol)
   Genes: bin46.fa_assembly.RAST.CDS.2113

36. Lysophospholipase L1 (2-acylglycerophosphoglycerol, n-C12:0) (periplasm), EC 3.1.1.5
   H2O + 1-Acyl-sn-glycero-3-phosphoglycerol dodecanoyl <=> H+ + ddca + Glycerophosphoglycerol  (cytosol)
   Genes: bin46.fa_assembly.RAST.CDS.2113

37. Lysophospholipase L1 (2-acylglycerophosphoglycerol, n-C18:0) (periplasm), EC 3.1.1.5
   H2O + 1-Acyl-sn-glycero-3-phosphoglycerol octadecanoyl <=> H+ + ocdca + Glycerophosphoglycerol  (cytosol)
   Genes: bin46.fa_assembly.RAST.CDS.2113

38. Lysophospholipase L2 (2-acylglycerophosphoglycerol, n-C18:0), EC 3.1.1.5
   H2O + 2-Acyl-sn-glycero-3-phosphoglycerol octadecanoyl <=> H+ + ocdca + Glycerophosphoglycerol  (cytosol)
   Genes: bin46.fa_assembly.RAST.CDS.2113

39. Lysophospholipase L1 (2-acylglycerophosphoglycerol, n-C14:1) (periplasm), EC 3.1.1.5
   H2O + 1-Acyl-sn-glycero-3-phosphoglycerol tetradec-7-enoyl <=> H+ + Glycerophosphoglycerol + tetradecenoate  (cytosol)
   Genes: bin46.fa_assembly.RAST.CDS.2113

40. Lysophospholipase L2 (2-acylglycerophosphoglycerol, n-C14:0), EC 3.1.1.5
   H2O + 2-Acyl-sn-glycero-3-phosphoglycerol tetradecanoyl <=> H+ + Glycerophosphoglycerol + Myristic acid  (cytosol)
   Genes: bin46.fa_assembly.RAST.CDS.2113

41. Lysophospholipase L2 (2-acylglycerophosphoglycerol, n-C18:1), EC 3.1.1.5
   H2O + 2-Acyl-sn-glycero-3-phosphoglycerol octadec-11-enoyl <=> H+ + Glycerophosphoglycerol + octadecenoate  (cytosol)
   Genes: bin46.fa_assembly.RAST.CDS.2113

42. Lysophospholipase L1 (2-acylglycerophosphoglycerol, n-C14:0) (periplasm), EC 3.1.1.5
   H2O + 1-Acyl-sn-glycero-3-phosphoglycerol tetradecanoyl <=> H+ + Glycerophosphoglycerol + Myristic acid  (cytosol)
   Genes: bin46.fa_assembly.RAST.CDS.2113

43. Lysophospholipase L1 (2-acylglycerophosphoglycerol, n-C18:1) (periplasm), EC 3.1.1.5
   H2O + 1-Acyl-sn-glycero-3-phosphoglycerol octadec-11-enoyl <=> H+ + Glycerophosphoglycerol + octadecenoate  (cytosol)
   Genes: bin46.fa_assembly.RAST.CDS.2113

44. Lysophospholipase L2 (2-acylglycerophosphoglycerol, n-C16:1), EC 3.1.1.5
   H2O + 2-Acyl-sn-glycero-3-phosphoglycerol hexadec-9-enoyl <=> H+ + Glycerophosphoglycerol + hexadecenoate  (cytosol)
   Genes: bin46.fa_assembly.RAST.CDS.2113

45. Lysophospholipase L2 (2-acylglycerophosphoethanolamine, n-C16:1), EC 3.1.1.5
   H2O + 2-Acyl-sn-glycero-3-phosphoethanolamine hexadec-9-enoyl <=> H+ + Glycerophosphoethanolamine + hexadecenoate  (cytosol)
   Genes: bin46.fa_assembly.RAST.CDS.2113

46. Lysophospholipase L1 (2-acylglycerophosphoethanolamine, n-C14:1) (periplasm), EC 3.1.1.5
   H2O + 1-Acyl-sn-glycero-3-phosphoethanolamine tetradec-7-enoyl <=> H+ + Glycerophosphoethanolamine + tetradecenoate  (cytosol)
   Genes: bin46.fa_assembly.RAST.CDS.2113

47. 1-tetradecanoyl-sn-glycerol 3-phosphate O-acyltransferase (n-C14:0), EC 2.3.1.51
   H+ + Myristoyl-ACP + 1-tetradecanoyl-sn-glycerol 3-phosphate => ACP + 1,2-ditetradecanoyl-sn-glycerol 3-phosphate  (cytosol)
   Genes: bin46.fa_assembly.RAST.CDS.687 and bin46.fa_assembly.RAST.CDS.595

48. CDP-diacylglycerol synthetase (n-C14:0), EC 2.7.7.41
   CTP + 1,2-ditetradecanoyl-sn-glycerol 3-phosphate => PPi + H+ + CDP-1,2-ditetradecanoylglycerol  (cytosol)
   Genes: bin46.fa_assembly.RAST.CDS.2486_mRNA and bin46.fa_assembly.RAST.CDS.2486

49. 1-tetradecanoyl-sn-glycerol 3-phosphate O-acyltransferase (n-C12:0), EC 2.3.1.51
   H+ + Dodecanoyl-ACP + 1-dodecanoyl-sn-glycerol 3-phosphate => ACP + 1,2-didodecanoyl-sn-glycerol 3-phosphate  (cytosol)
   Genes: bin46.fa_assembly.RAST.CDS.687 and bin46.fa_assembly.RAST.CDS.595

50. CDP-diacylglycerol synthetase (n-C12:0), EC 2.7.7.41
   CTP + 1,2-didodecanoyl-sn-glycerol 3-phosphate => PPi + H+ + CDP-1,2-didodecanoylglycerol  (cytosol)
   Genes: bin46.fa_assembly.RAST.CDS.2486_mRNA and bin46.fa_assembly.RAST.CDS.2486

51. sn-Glycero-3-phosphocholine glycerophosphohydrolase, EC 3.1.4.46, 3.1.4.2
   H2O + Glycerophosphocholine => H+ + Glycerol-3-phosphate + Choline  (cytosol)
   Genes: bin46.fa_assembly.RAST.CDS.1584 and bin46.fa_assembly.RAST.CDS.2795_mRNA and bin46.fa_assembly.RAST.CDS.2795 and bin46.fa_assembly.RAST.CDS.1584_mRNA

52. 1-hexadecanoyl-sn-glycerol 3-phosphate O-acyltransferase (n-C16:0), EC 2.3.1.51
   H+ + Palmitoyl-ACP + 1-hexadecanoyl-sn-glycerol 3-phosphate => ACP + 1,2-dihexadecanoyl-sn-glycerol 3-phosphate  (cytosol)
   Genes: bin46.fa_assembly.RAST.CDS.687 and bin46.fa_assembly.RAST.CDS.595

53. CDP-diacylglycerol synthetase (n-C16:0), EC 2.7.7.41
   CTP + 1,2-dihexadecanoyl-sn-glycerol 3-phosphate => PPi + H+ + CDP-1,2-dihexadecanoylglycerol  (cytosol)
   Genes: bin46.fa_assembly.RAST.CDS.2486_mRNA and bin46.fa_assembly.RAST.CDS.2486

54. Lysophospholipase L1 (2-acylglycerophosphotidate, n-C14:1) (periplasm), EC 3.1.1.5
   H2O + 1-tetradec-7-enoyl-sn-glycerol 3-phosphate => 2 H+ + Glycerol-3-phosphate + tetradecenoate  (cytosol)
   Genes: bin46.fa_assembly.RAST.CDS.2113

55. 1-tetradec-7-enoyl-sn-glycerol 3-phosphate O-acyltransferase (n-C14:1), EC 2.3.1.51
   H+ + Tetradecenoyl-ACP + 1-tetradec-7-enoyl-sn-glycerol 3-phosphate => ACP + 1,2-ditetradec-7-enoyl-sn-glycerol 3-phosphate  (cytosol)
   Genes: bin46.fa_assembly.RAST.CDS.687 and bin46.fa_assembly.RAST.CDS.595

56. CDP-diacylglycerol synthetase (n-C14:1), EC 2.7.7.41
   CTP + 1,2-ditetradec-7-enoyl-sn-glycerol 3-phosphate => PPi + H+ + CDP-1,2-ditetradec-7-enoylglycerol  (cytosol)
   Genes: bin46.fa_assembly.RAST.CDS.2486_mRNA and bin46.fa_assembly.RAST.CDS.2486

57. Lysophospholipase L2 (2-acylglycerophosphoglycerol, n-C14:1), EC 3.1.1.5
   H2O + 2-Acyl-sn-glycero-3-phosphoglycerol tetradec-7-enoyl => H+ + Glycerophosphoglycerol + tetradecenoate  (cytosol)
   Genes: bin46.fa_assembly.RAST.CDS.2113

58. 1-octadec-7-enoyl-sn-glycerol 3-phosphate O-acyltransferase (n-C18:1), EC 2.3.1.51
   H+ + Octadecenoyl-ACP + 1-octadec-11-enoyl-sn-glycerol 3-phosphate => ACP + 1,2-dioctadec-11-enoyl-sn-glycerol 3-phosphate  (cytosol)
   Genes: bin46.fa_assembly.RAST.CDS.687 and bin46.fa_assembly.RAST.CDS.595

59. CDP-diacylglycerol synthetase (n-C18:1), EC 2.7.7.41
   CTP + 1,2-dioctadec-11-enoyl-sn-glycerol 3-phosphate => PPi + H+ + CDP-1,2-dioctadec-11-enoylglycerol  (cytosol)
   Genes: bin46.fa_assembly.RAST.CDS.2486_mRNA and bin46.fa_assembly.RAST.CDS.2486

60. Lysophospholipase L2 (2-acylglycerophosphoethanolamine, n-C14:1), EC 3.1.1.5
   H2O + 2-Acyl-sn-glycero-3-phosphoethanolamine tetradec-7-enoyl => H+ + Glycerophosphoethanolamine + tetradecenoate  (cytosol)
   Genes: bin46.fa_assembly.RAST.CDS.2113

61. 1-octadecanoyl-sn-glycerol 3-phosphate O-acyltransferase (n-C18:0), EC 2.3.1.51
   2 H+ + Octadecanoyl-ACP + 1-octadecanoyl-sn-glycerol 3-phosphate => ACP + 1,2-dioctadecanoyl-sn-glycerol 3-phosphate  (cytosol)
   Genes: bin46.fa_assembly.RAST.CDS.687 and bin46.fa_assembly.RAST.CDS.595

62. CDP-diacylglycerol synthetase (n-C18:0), EC 2.7.7.41
   CTP + 1,2-dioctadecanoyl-sn-glycerol 3-phosphate => PPi + H+ + CDP-1,2-dioctadecanoylglycerol  (cytosol)
   Genes: bin46.fa_assembly.RAST.CDS.2486_mRNA and bin46.fa_assembly.RAST.CDS.2486

63. 1-hexadec-7-enoyl-sn-glycerol 3-phosphate O-acyltransferase (n-C16:1), EC 2.3.1.51
   H+ + Hexadecenoyl-ACP + 1-hexadec-9-enoyl-sn-glycerol 3-phosphate => ACP + 1,2-dihexadec-9-enoyl-sn-glycerol 3-phosphate  (cytosol)
   Genes: bin46.fa_assembly.RAST.CDS.687 and bin46.fa_assembly.RAST.CDS.595

64. CDP-diacylglycerol synthetase (n-C16:1), EC 2.7.7.41
   CTP + 1,2-dihexadec-9-enoyl-sn-glycerol 3-phosphate => PPi + H+ + CDP-1,2-dihexadec-9-enoylglycerol  (cytosol)
   Genes: bin46.fa_assembly.RAST.CDS.2486_mRNA and bin46.fa_assembly.RAST.CDS.2486

65. Lysophospholipase L1 (2-acylglycerophosphoethanolamine, n-C18:0) (periplasm), EC 3.1.1.5
   H2O + H+ + L-2-Lysophosphatidylethanolamine => Glycerophosphoethanolamine + ocdca  (cytosol)
   Genes: bin46.fa_assembly.RAST.CDS.2113

66. Lysophospholipase L2 (2-acylglycerophosphotidate, n-C14:1), EC 3.1.1.5
   H2O + 2-tetradec-7-enoyl-sn-glycerol 3-phosphate => 2 H+ + Glycerol-3-phosphate + tetradecenoate  (cytosol)
   Genes: bin46.fa_assembly.RAST.CDS.2113

Genes: bin46.fa_assembly.RAST.CDS.2113, bin46.fa_assembly.RAST.CDS.687, bin46.fa_assembly.RAST.CDS.595, bin46.fa_assembly.RAST.CDS.2343, bin46.fa_assembly.RAST.CDS.2342_mRNA, bin46.fa_assembly.RAST.CDS.2342, bin46.fa_assembly.RAST.CDS.2343_mRNA, bin46.fa_assembly.RAST.CDS.2341, bin46.fa_assembly.RAST.CDS.2341_mRNA, bin46.fa_assembly.RAST.CDS.2486_mRNA, bin46.fa_assembly.RAST.CDS.2486, bin46.fa_assembly.RAST.CDS.1584, bin46.fa_assembly.RAST.CDS.2795_mRNA, bin46.fa_assembly.RAST.CDS.2795, bin46.fa_assembly.RAST.CDS.1584_mRNA, bin46.fa_assembly.RAST.CDS.729, bin46.fa_assembly.RAST.CDS.729_mRNA